Cardiolipin Biosynthesis CL(i-13:0/i-16:0/i-12:0/a-21:0) (SMP0058299, PW059224)

Organism: Homo sapiens
Category: Disease

Steps
1. NADH + Dihydroxyacetone phosphate + Hydrogen Ion => NAD + Glycerol 3-phosphate; catalyst: Glycerol-3-phosphate dehydrogenase [NAD(+)], cytoplasmic (GPD1)
2. Isotridecanoyl-CoA + Glycerol 3-phosphate => Coenzyme A + LPA(i-13:0/0:0); catalyst: Glycerol-3-phosphate acyltransferase 1, mitochondrial (GPAM)
3. LPA(i-13:0/0:0) + Isohexadecanoyl-CoA => Coenzyme A + PA(i-13:0/i-16:0); catalyst: 1-acyl-sn-glycerol-3-phosphate acyltransferase epsilon (AGPAT5)
4. PA(i-13:0/i-16:0) + Cytidine triphosphate => CDP-DG(i-13:0/i-16:0) + Pyrophosphate; catalyst: Phosphatidate cytidylyltransferase 2 (CDS2); EC 2.7.7.41
5. CDP-DG(i-13:0/i-16:0) + Glycerol 3-phosphate => Cytidine monophosphate + PGP(i-13:0/i-16:0); catalyst: CDP-diacylglycerol--glycerol-3-phosphate 3-phosphatidyltransferase, mitochondrial (PGS1); EC 2.7.8.5
6. Water + PGP(i-13:0/i-16:0) => PG(i-13:0/i-16:0) + Phosphate; catalyst: Phosphatidylglycerophosphatase and protein-tyrosine phosphatase 1 (PTPMT1)
7. PG(i-13:0/i-16:0) + CDP-DG(i-12:0/a-21:0) => Cytidine monophosphate + CL(i-13:0/i-16:0/i-12:0/a-21:0); catalyst: Cardiolipin synthase (CRLS1)

Linked pathways
Glycolysis via Dihydroxyacetone phosphate

Proteins
Phosphatidate cytidylyltransferase 2 (CDS2, O95674); Cardiolipin synthase (CRLS1, Q9UJA2); CDP-diacylglycerol--glycerol-3-phosphate 3-phosphatidyltransferase, mitochondrial (PGS1, Q32NB8); Glycerol-3-phosphate acyltransferase 1, mitochondrial (GPAM, Q9HCL2); Glycerol-3-phosphate dehydrogenase [NAD(+)], cytoplasmic (GPD1, P21695); Phosphatidylglycerophosphatase and protein-tyrosine phosphatase 1 (PTPMT1, Q8WUK0); 1-acyl-sn-glycerol-3-phosphate acyltransferase epsilon (AGPAT5, Q9NUQ2)

Metabolites
CDP-DG(i-12:0/a-21:0); CDP-DG(i-13:0/i-16:0); CL(i-13:0/i-16:0/i-12:0/a-21:0); Coenzyme A; Cytidine monophosphate; Cytidine triphosphate; Dihydroxyacetone phosphate; Glycerol 3-phosphate; Hydrogen Ion; Isohexadecanoyl-CoA; Isotridecanoyl-CoA; LPA(i-13:0/0:0); NAD; NADH; PA(i-13:0/i-16:0); PG(i-13:0/i-16:0); PGP(i-13:0/i-16:0); Phosphate; Pyrophosphate; Water

Summary
Cardiolipin (CL) is an important component of the inner mitochondrial membrane where it constitutes about 20% of the total lipid composition. It is essential for the optimal function of numerous enzymes that are involved in mitochondrial energy metabolism. (Wikipedia) Cardiolipin biosynthesis occurs mainly in the mitochondria, but there also exists an alternative synthesis route for CDP-diacylglycerol that takes place in the endoplasmic reticulum. This second route may supplement this pathway. All membrane-localized enzymes are coloured dark green in the image. First, dihydroxyacetone phosphate (or glycerone phosphate) from glycolysis is used by the cytosolic enzyme glycerol-3-phosphate dehydrogenase [NAD(+)] to synthesize sn-glycerol 3-phosphate. Second, the mitochondrial outer membrane enzyme glycerol-3-phosphate acyltransferase esterifies an acyl-group to the sn-1 position of sn-glycerol 3-phosphate to form 1-acyl-sn-glycerol 3-phosphate (lysophosphatidic acid or LPA). Third, the enzyme 1-acyl-sn-glycerol-3-phosphate acyltransferase converts LPA into phosphatidic acid (PA or 1,2-diacyl-sn-glycerol 3-phosphate) by esterifying an acyl-group to the sn-2 position of the glycerol backbone. PA is then transferred to the inner mitochondrial membrane to continue cardiolipin synthesis. Fourth, magnesium-dependent phosphatidate cytidylyltransferase catalyzes the conversion of PA into CDP-diacylglycerol. Fifth, CDP-diacylglycerol--glycerol-3-phosphate 3-phosphatidyltransferase synthesizes phosphatidylglycerophosphate (PGP). Sixth, phosphatidylglycerophosphatase and protein-tyrosine phosphatase dephosphorylates PGP to form phosphatidylglycerol (PG). Last, cardiolipin synthase catalyzes the synthesis of cardiolipin by transferring a phosphatidyl group from a second CDP-diacylglycerol to PG. It requires a divalent metal cation cofactor. Newly synthesized cardiolipins undergo remodeling, a process carried out by the enzyme tafazzin. A mutated tafazzin gene disrupts this post-synthetic remodeling and causes Barth syndrome (BTHS), an X-linked human disease (PMID: 16973164). BTHS patients seem to lack acyl specificity and consequently, many potential cardiolipin species can exist (PMID: 16226238).

References
PMID 16678169, PMID 21173190, PMID 22409430, PMID 18238778, PMID 16460752, PMID 24549054, PMID 7772607, PMID 14702039, PMID 17974005